KBase model GCF_001636015.1: Streptomycin biosynthesis
Organism: Moraxella ovis
5 reactions and 2 genes.
The model file names no subsystems; reactions are grouped by the subsystem or pathway that their identifiers have in BiGG, VMH, KEGG or MetaCyc, so a group may be only a fragment of its pathway.

- Glucose-1-phosphate + TTP <-> PPi + dTDPglucose in the cytosol. dTTP:alpha-D-glucose-1-phosphate thymidylyltransferase (EC 2.7.7.24), encoded by MOVS_RS03745.
- dTDPglucose -> H2O + dTDP-4-oxo-6-deoxy-D-glucose in the cytosol. dTDPglucose 4,6-hydro-lyase (EC 4.2.1.46), no gene assigned.
- dTDP-4-oxo-6-deoxy-D-glucose -> dTDP-4-oxo-L-rhamnose in the cytosol. dTDP-4-dehydro-6-deoxy-D-glucose 3,5-epimerase (EC 5.1.3.13), no gene assigned.
- NADPH + H+ + dTDP-4-oxo-L-rhamnose -> NADP + dTDP-rhamnose in the cytosol. dTDP-6-deoxy-L-mannose:NADP+ 4-oxidoreductase (EC 1.1.1.133), no gene assigned.
- H2O + Inositol 3-phosphate -> Phosphate + L-Inositol in the cytosol. 1D-myo-Inositol 3-phosphate phosphohydrolase (EC 3.1.3.25), encoded by MOVS_RS03095.